One subsystem of iKS1317 (SysBioChalmers/Sco-GEM), a genome-scale metabolic model of Streptomyces coelicolor A3(2): 16 reactions and 9 genes.
The model file names no subsystems; reactions are grouped by the subsystem or pathway that their identifiers have in BiGG, VMH, KEGG or MetaCyc, so a group may be only a fragment of its pathway.

1. 5-aminolevulinate synthase, EC 2.3.1.37
   Glycine + H+ + Succinyl-CoA => 5-Amino-4-oxopentanoate + CO2 + CoA  (cytoplasm)

2. betaine-aldehyde dehydrogenase, EC 1.2.1.8
   Betaine aldehyde + H2O + NAD+ => Glycine betaine + 2 H+ + NADH  (cytoplasm)
   Genes: SCO4828 or SC6A9.10c or SCO5666

3. betaine aldehyde:oxygen oxidoreductase, EC 1.1.3.17
   Betaine aldehyde + H2O + O2 => Glycine betaine + Hydrogen peroxide + H+  (cytoplasm)

4. L-2,4-diaminobutyrate acetyltransferase, EC 2.3.1.178
   L-2,4-Diaminobutanoate + Acetyl-CoA => CoA + N4-acetyl-L-2.4-diaminobutanoate  (cytoplasm)
   Genes: SCI39.11

5. L-ectoine synthase, EC 4.2.1.108
   N4-acetyl-L-2.4-diaminobutanoate => L-ectoine + H2O + H+  (cytoplasm)
   Genes: ectC

6. DABA aminotransferase, EC 2.6.1.76
   L-2,4-Diaminobutanoate + 2-Oxoglutarate + H+ <=> L-Aspartate 4-semialdehyde + L-Glutamate  (cytoplasm)
   Genes: SCI39.12 or SC4H2.20

7. Glycine dehydrogenase (decarboxylating), EC 1.4.4.2
   Glycine + Lipoylprotein => S-Aminomethyldihydrolipoylprotein + CO2  (cytoplasm)
   Genes: SC10A9.20c

8. Phosphatidylserine syntase (n-C15:0), EC 2.7.8.8
   CDP-1,2-dipentadecanoylglycerol + L-Serine => CMP + H+ + phosphatidylserine (dipentadecanoyl, n-C15:0)  (cytoplasm)
   Genes: SC9C7.03c

9. Phosphatidylserine syntase (n-C17:0), EC 2.7.8.8
   CDP-1,2-diheptadecanoylglycerol + L-Serine => CMP + H+ + phosphatidylserine (diheptadecanoyl, n-C17:0)  (cytoplasm)
   Genes: SC9C7.03c

10. Phosphatidylserine syntase (ante-iso-C15:0), EC 2.7.8.8
   CDP-1,2-diante-isopentadecanoylglycerol + L-Serine => CMP + H+ + phosphatidylserine (diante-isopentadecanoyl, ante-iso-C15:0)  (cytoplasm)
   Genes: SC9C7.03c

11. Phosphatidylserine syntase (ante-iso-C17:0), EC 2.7.8.8
   CDP-1,2-diante-isoheptadecanoylglycerol + L-Serine => CMP + H+ + phosphatidylserine (diante-isoheptadecanoyl, ante-iso-C17:0)  (cytoplasm)
   Genes: SC9C7.03c

12. Phosphatidylserine syntase (iso-C14:0), EC 2.7.8.8
   CDP-1,2-diisotetradecanoylglycerol + L-Serine => CMP + H+ + phosphatidylserine (diisotetradecanoyl, iso-C14:0)  (cytoplasm)
   Genes: SC9C7.03c

13. Phosphatidylserine syntase (iso-C15:0), EC 2.7.8.8
   CDP-1,2-diisopentadecanoylglycerol + L-Serine => CMP + H+ + phosphatidylserine (diisopentadecanoyl, iso-C15:0)  (cytoplasm)
   Genes: SC9C7.03c

14. Phosphatidylserine syntase (iso-C16:0), EC 2.7.8.8
   CDP-1,2-diisohexadecanoylglycerol + L-Serine => CMP + H+ + phosphatidylserine (diisohexadecanoyl, iso-C16:0)  (cytoplasm)
   Genes: SC9C7.03c

15. Phosphatidylserine syntase (iso-C17:0), EC 2.7.8.8
   CDP-1,2-diisoheptadecanoylglycerol + L-Serine => CMP + H+ + phosphatidylserine (diisoheptadecanoyl, iso-C17:0)  (cytoplasm)
   Genes: SC9C7.03c

16. Phosphatidylserine syntase (iso-C18:0), EC 2.7.8.8
   CDP-1,2-diisooctadecanoylglycerol + L-Serine => CMP + H+ + phosphatidylserine (diisooctadecanoyl, iso-C18:0)  (cytoplasm)
   Genes: SC9C7.03c

Genes: SCO4828, SC6A9.10c, SCO5666, SCI39.11, SCI39.12, SC4H2.20, ectC, SC10A9.20c, SC9C7.03c

Subsystem: Glycine, serine and threonine metabolism